Cardiolipin Biosynthesis CL(8:0/10:0/i-12:0/22:0) (SMP0306515)

Organism: Mus musculus
Category: Metabolite Pathway / Metabolic

Summary
Cardiolipin (CL) is an important component of the inner mitochondrial membrane where it constitutes about 20% of the total lipid composition. It is essential for the optimal function of numerous enzymes that are involved in mitochondrial energy metabolism (Wikipedia). Cardiolipin biosynthesis occurs mainly in the mitochondria, but there also exists an alternative synthesis route for CDP-diacylglycerol that takes place in the endoplasmic reticulum. This second route may supplement this pathway. All membrane-localized enzymes are coloured dark green in the image. First, dihydroxyacetone phosphate (or glycerone phosphate) from glycolysis is used by the cytosolic enzyme glycerol-3-phosphate dehydrogenase [NAD(+)] to synthesize sn-glycerol 3-phosphate. Second, the mitochondrial outer membrane enzyme glycerol-3-phosphate acyltransferase esterifies an acyl-group to the sn-1 position of sn-glycerol 3-phosphate to form 1-acyl-sn-glycerol 3-phosphate (lysophosphatidic acid or LPA). Third, the enzyme 1-acyl-sn-glycerol-3-phosphate acyltransferase converts LPA into phosphatidic acid (PA or 1,2-diacyl-sn-glycerol 3-phosphate) by esterifying an acyl-group to the sn-2 position of the glycerol backbone. PA is then transferred to the inner mitochondrial membrane to continue cardiolipin synthesis. Fourth, magnesium-dependent phosphatidate cytidylyltransferase catalyzes the conversion of PA into CDP-diacylglycerol. Fifth, CDP-diacylglycerol--glycerol-3-phosphate 3-phosphatidyltransferase synthesizes phosphatidylglycerophosphate (PGP). Sixth, phosphatidylglycerophosphatase and protein-tyrosine phosphatase dephosphorylates PGP to form phosphatidylglycerol (PG). Last, cardiolipin synthase catalyzes the synthesis of cardiolipin by transferring a phosphatidyl group from a second CDP-diacylglycerol to PG. It requires a divalent metal cation cofactor.

Proteins
Glycerol-3-phosphate dehydrogenase [NAD(+)], cytoplasmic (Gpd1, P13707); Glycerol-3-phosphate dehydrogenase [NAD(+)], cytoplasmic (Gpd1, Q5DTS5); 1-Acyl-sn-glycerol-3-phosphate acyltransferase epsilon (Agpat5, Q9D1E8); 1-acyl-sn-glycerol-3-phosphate acyltransferase epsilon (Agpat5, Q8CGN6); Phosphatidate cytidylyltransferase 2 (Cds2, Q99L43); Phosphatidate cytidylyltransferase 2 (Cds2, Q6NSU1); CDP-diacylglycerol--glycerol-3-phosphate 3-phosphatidyltransferase, mitochondrial (Pgs1, Q8BHF7); CDP-diacylglycerol--glycerol-3-phosphate 3-phosphatidyltransferase, mitochondrial (Pgs1, Q8R4R7); Phosphatidylglycerophosphatase and protein-tyrosine phosphatase 1 (Ptpmt1, Q66GT5); Phosphatidylglycerophosphatase and protein-tyrosine phosphatase 1 (Ptpmt1, Q9D622); Glycerol-3-phosphate acyltransferase; Cardiolipin synthase

Genes in the diagram
Gpam, Crls1

Metabolites
Coenzyme A; Cytidine monophosphate; Cytidine triphosphate; Decanoyl-CoA; Dihydroxyacetone phosphate; Glycerol 3-phosphate; Hydrogen Ion; LysoPA(8:0/0:0); NAD; NADH; Octanoyl-CoA; PA(8:0/10:0); PG(16:0/16:0); Phosphate; Pyrophosphate; Water

Reactions among these elements
1. Dihydroxyacetone phosphate + NADH => Glycerol 3-phosphate + NAD; catalysed by Glycerol-3-phosphate dehydrogenase [NAD(+)], cytoplasmic (Gpd1)
2. Octanoyl-CoA + Glycerol 3-phosphate => Coenzyme A + LysoPA(8:0/0:0); catalysed by Glycerol-3-phosphate acyltransferase (Gpam)

References
PMID 3027100, PMID 3755721, PMID 3015943, PMID 1721057, PMID 16682971, PMID 16141072